Biosynthesis of amino acids - Cyprinus carpio (common carp)
KEGG pathway ccar01230
Organism: Cyprinus carpio (common carp) (Eukaryotes > Animals > Fishes > Cypriniformes)
Projected from a reference pathway through KEGG orthologs, so not all of it need apply to this organism.
Class: Pathway map

[Glycolysis, core module involving three-carbon compounds (module M00002, complete in this genome)]
1) Glycerone phosphate <=> D-Glyceraldehyde 3-phosphate. D-Glyceraldehyde 3-phosphate <=> Glycerone phosphate (R01015, EC 5.3.1.1). Catalysed by triosephosphate isomerase (TIM): 109048699, 109059112, 109104501, 109112142.
2) D-Glyceraldehyde 3-phosphate <=> 3-Phospho-D-glyceroyl phosphate. D-Glyceraldehyde 3-phosphate + Orthophosphate + NAD+ <=> 3-Phospho-D-glyceroyl phosphate + NADH + H+ (R01061, EC 1.2.1.12). Catalysed by glyceraldehyde 3-phosphate dehydrogenase (phosphorylating): 109106396, gapdh (109106399).
3) 3-Phospho-D-glyceroyl phosphate <=> 3-Phospho-D-glycerate. ATP + 3-Phospho-D-glycerate <=> ADP + 3-Phospho-D-glyceroyl phosphate (R01512, EC 2.7.2.3). Catalysed by phosphoglycerate kinase: 109086677, 109086678.
4) 3-Phospho-D-glycerate <=> 2-Phospho-D-glycerate. 2-Phospho-D-glycerate <=> 3-Phospho-D-glycerate (R01518, EC 5.4.2.11). Catalysed by 2,3-bisphosphoglycerate-dependent phosphoglycerate mutase: 109058875, 109069455, pgam1a (109088346), 122135989, 122146120, 122149288.
5) 2-Phospho-D-glycerate <=> Phosphoenolpyruvate. 2-Phospho-D-glycerate <=> Phosphoenolpyruvate + H2O (R00658, EC 4.2.1.11). Catalysed by enolase 1/2/3: eno1a (109047590), 109054444, 109059115, 109086910, eno1b (109091474), 109099225, eno3 (109099987), 109112071, 122144012; enolase 4: eno4 (109112598).
6) Phosphoenolpyruvate => Pyruvate. ATP + Pyruvate <=> ADP + Phosphoenolpyruvate (R00200, EC 2.7.1.40). Catalysed by pyruvate kinase: pkmb (109051250), 109051252, 109063739, pkma (109099223), 109106294.

[Urea cycle (module M00029, complete in this genome)]
1) Ammonia => Carbamoyl phosphate. 2 ATP + Ammonia + CO2 + H2O <=> 2 ADP + Orthophosphate + Carbamoyl phosphate (R00149, EC 6.3.4.16). Catalysed by carbamoyl-phosphate synthase (ammonia): cps1 (109083580).
2) Carbamoyl phosphate + L-Ornithine => L-Citrulline. Carbamoyl phosphate + L-Ornithine <=> Orthophosphate + L-Citrulline (R01398, EC 2.1.3.3). Catalysed by ornithine carbamoyltransferase: otc (122146241).
3) L-Citrulline + L-Aspartate => N-(L-Arginino)succinate. ATP + L-Citrulline + L-Aspartate <=> AMP + Diphosphate + N-(L-Arginino)succinate (R01954, EC 6.3.4.5). Catalysed by argininosuccinate synthase: 109044932, ass1 (109070501).
4) N-(L-Arginino)succinate => L-Arginine + Fumarate. N-(L-Arginino)succinate <=> Fumarate + L-Arginine (R01086, EC 4.3.2.1). Catalysed by argininosuccinate lyase: asl (109045545), asl (109067765).
5) L-Arginine => L-Ornithine + Urea. L-Arginine + H2O <=> L-Ornithine + Urea (R00551, EC 3.5.3.1). Catalysed by arginase: 122139442, 122146971, 122147264.

[Pentose phosphate pathway, non-oxidative phase, fructose-6P => ribose-5P (module M00007, complete in this genome)]
1) D-Fructose 6-phosphate + D-Glyceraldehyde 3-phosphate <=> D-Erythrose 4-phosphate + D-Xylulose 5-phosphate (R01067, EC 2.2.1.1). Catalysed by transketolase: tktb (109064192), tkta (109066099), 109085462, 122135082.
2) D-Erythrose 4-phosphate + D-Fructose 6-phosphate <=> Sedoheptulose 7-phosphate + D-Glyceraldehyde 3-phosphate. Sedoheptulose 7-phosphate + D-Glyceraldehyde 3-phosphate <=> D-Erythrose 4-phosphate + D-Fructose 6-phosphate (R08575, EC 2.2.1.2). Catalysed by transaldolase: taldo1 (109068899).
3) Sedoheptulose 7-phosphate + D-Glyceraldehyde 3-phosphate <=> D-Ribose 5-phosphate + D-Xylulose 5-phosphate (R01641, EC 2.2.1.1). Catalysed by transketolase: tktb, tkta, 109085462, 122135082.
4) D-Xylulose 5-phosphate <=> D-Ribulose 5-phosphate. D-Ribulose 5-phosphate <=> D-Xylulose 5-phosphate (R01529, EC 5.1.3.1). Catalysed by ribulose-phosphate 3-epimerase: 109094766, 122138488.
5) D-Ribulose 5-phosphate <=> D-Ribose 5-phosphate. D-Ribose 5-phosphate <=> D-Ribulose 5-phosphate (R01056, EC 5.3.1.6). Catalysed by ribose 5-phosphate isomerase A: 109045295, 109045574.

[Citrate cycle, first carbon oxidation, oxaloacetate => 2-oxoglutarate (module M00010, complete in this genome)]
1) Oxaloacetate + Acetyl-CoA => Citrate. Citrate + CoA <=> Acetyl-CoA + H2O + Oxaloacetate (R00351, EC 2.3.3.1). Catalysed by citrate synthase: 109048128, cs (109048132).
2) Citrate => Isocitrate. Citrate <=> cis-Aconitate + H2O (R01325, EC 4.2.1.3). Catalysed by aconitate hydratase: aco2 (109048926), aco1 (109091325), 122133908. Then: Isocitrate <=> cis-Aconitate + H2O (R01900, EC 4.2.1.3). Catalysed by aconitate hydratase: aco2, aco1, 122133908. Alternatively: Citrate <=> Isocitrate (R01324, EC 4.2.1.3). Catalysed by aconitate hydratase: aco2, aco1, 122133908.
3) Isocitrate => 2-Oxoglutarate. Isocitrate + NADP+ <=> Oxalosuccinate + NADPH + H+ (R01899, EC 1.1.1.42). Catalysed by isocitrate dehydrogenase: idh1 (109048235), idh2 (109063929), 109066157, 109067623. Then: Oxalosuccinate <=> 2-Oxoglutarate + CO2 (R00268, EC 1.1.1.42). Catalysed by isocitrate dehydrogenase: idh1, idh2, 109066157, 109067623. Alternatively: Isocitrate + NADP+ <=> 2-Oxoglutarate + CO2 + NADPH + H+ (R00267, EC 1.1.1.42). Catalysed by isocitrate dehydrogenase: idh1, idh2, 109066157, 109067623. Alternatively: Isocitrate + NAD+ <=> 2-Oxoglutarate + CO2 + NADH + H+ (R00709, EC 1.1.1.41). Catalysed by isocitrate dehydrogenase (NAD+): 109046286, idh3b (109081442), idh3g (109083286), 109088165, 109104289, idh3a (122135609), 122142522.

[Serine biosynthesis, glycerate-3P => serine (module M00020, complete in this genome)]
1) 3-Phospho-D-glycerate <=> 3-Phosphonooxypyruvate. 3-Phospho-D-glycerate + NAD+ <=> 3-Phosphonooxypyruvate + NADH + H+ (R01513, EC 1.1.1.95). Catalysed by D-3-phosphoglycerate dehydrogenase / 2-oxoglutarate reductase: phgdh (109082255), 122146163.
2) 3-Phosphonooxypyruvate <=> O-Phospho-L-serine. O-Phospho-L-serine + 2-Oxoglutarate <=> 3-Phosphonooxypyruvate + L-Glutamate (R04173, EC 2.6.1.52). Catalysed by phosphoserine aminotransferase: 109089869, psat1 (122137517).
3) O-Phospho-L-serine => L-Serine. O-Phospho-L-serine + H2O <=> L-Serine + Orthophosphate (R00582, EC 3.1.3.3). Catalysed by phosphoserine phosphatase: psph (109067282).

[Proline biosynthesis, glutamate => proline (module M00015, complete in this genome)]
1) L-Glutamate => L-Glutamyl 5-phosphate. ATP + L-Glutamate <=> ADP + L-Glutamyl 5-phosphate (R00239, EC 2.7.2.11). Catalysed by delta-1-pyrroline-5-carboxylate synthetase: aldh18a1 (109056660), 109056685.
2) L-Glutamyl 5-phosphate => L-Glutamate 5-semialdehyde. L-Glutamate 5-semialdehyde + Orthophosphate + NADP+ <=> L-Glutamyl 5-phosphate + NADPH + H+ (R03313, EC 1.2.1.41). Catalysed by delta-1-pyrroline-5-carboxylate synthetase: aldh18a1, 109056685.
3) L-Glutamate 5-semialdehyde => (S)-1-Pyrroline-5-carboxylate. L-Glutamate 5-semialdehyde <=> (S)-1-Pyrroline-5-carboxylate + H2O (R03314). Non-enzymatic.
4) (S)-1-Pyrroline-5-carboxylate => L-Proline. L-Proline + NADP+ <=> (S)-1-Pyrroline-5-carboxylate + NADPH + H+ (R01251, EC 1.5.1.2). Catalysed by pyrroline-5-carboxylate reductase: pycr1a (109091175), pycr1b (109092685), 109092687, pycr3 (109113777).

[Cysteine biosynthesis, homocysteine + serine => cysteine (module M00338, complete in this genome)]
1) L-Serine + L-Homocysteine => L-Cystathionine. L-Serine + L-Homocysteine <=> L-Cystathionine + H2O (R01290, EC 4.2.1.22). Catalysed by cystathionine beta-synthase: 109048102, 109054956, 109055014, cbsb (109055023), 109090457.
2) L-Cystathionine => L-Cysteine. L-Cystathionine + H2O <=> L-Cysteine + Ammonia + 2-Oxobutanoate (R01001, EC 4.4.1.1). Catalysed by cystathionine gamma-lyase: 109063744, cth (109104396), 122133984.

[Further reactions]
- 3-Methyl-2-oxobutanoic acid <=> L-Valine. L-Valine + 2-Oxoglutarate <=> 3-Methyl-2-oxobutanoic acid + L-Glutamate (R01214, EC 2.6.1.42). Catalysed by branched-chain amino acid aminotransferase: 109064392, 109066963, bcat1 (109072400), 109077450.
- (S)-3-Methyl-2-oxopentanoic acid <=> L-Isoleucine. L-Isoleucine + 2-Oxoglutarate <=> (S)-3-Methyl-2-oxopentanoic acid + L-Glutamate (R02199, EC 2.6.1.42). Catalysed by branched-chain amino acid aminotransferase: 109064392, 109066963, bcat1, 109077450.
- L-Homocysteine => L-Methionine. 5-Methyltetrahydrofolate + L-Homocysteine <=> Tetrahydrofolate + L-Methionine (R00946, EC 2.1.1.13). Catalysed by 5-methyltetrahydrofolate--homocysteine methyltransferase: mtr (109110559).
- L-Glutamate => N-Acetyl-L-glutamate. Acetyl-CoA + L-Glutamate <=> CoA + N-Acetyl-L-glutamate (R00259, EC 2.3.1.1). Catalysed by N-acetylglutamate synthase: nags (109062590), 109105522, nags (122136584).
- L-Threonine => 2-Oxobutanoate. L-Threonine <=> 2-Oxobutanoate + Ammonia (R00996, EC 4.3.1.19). Catalysed by threonine dehydratase: 109071692, 109106582; L-serine/L-threonine ammonia-lyase: sdsl (109069318).
- L-Methionine => S-Adenosyl-L-methionine. Orthophosphate + Diphosphate + S-Adenosyl-L-methionine <=> ATP + L-Methionine + H2O (R00177, EC 2.5.1.6). Catalysed by S-adenosylmethionine synthetase: mat2al (109046214), 109052063, 109052064, 109055017, mat2b (109059449), 109066125, 109111013, mat2ab (122137516), 122139400.
- N-Acetylornithine => L-Ornithine. N-Acetylornithine + H2O <=> Acetate + L-Ornithine (R00669, EC 3.5.1.14). Catalysed by aminoacylase: 109047323, 122134048.
- D-Fructose 6-phosphate <=> D-Fructose 1,6-bisphosphate. ATP + D-Fructose 6-phosphate <=> ADP + D-Fructose 1,6-bisphosphate (R00756, EC 2.7.1.11). Catalysed by 6-phosphofructokinase 1: 109049599, pfkla (109052574), 109057472, pfkmb (109063465), 109073697, pfkma (109075368), 109077541, 109080828, 109091056, 109093733, 109108160.
- D-Fructose 1,6-bisphosphate <=> D-Glyceraldehyde 3-phosphate. D-Fructose 1,6-bisphosphate <=> Glycerone phosphate + D-Glyceraldehyde 3-phosphate (R01068, EC 4.1.2.13). Catalysed by fructose-bisphosphate aldolase, class I: 109073536, aldob (109093770), 109097019, rskrb (109098887), 109103749, 109105028, 109108793, 122133997, aldoca (122134034), 122139046, 122141194.
- Phenylpyruvate => L-Phenylalanine. L-Phenylalanine + 2-Oxoglutarate <=> Phenylpyruvate + L-Glutamate (R00694, EC 2.6.1.1). Catalysed by aspartate aminotransferase, cytoplasmic: 109060878, 109069838, got1 (109077416), got1l1 (109104602); aspartate aminotransferase, mitochondrial: 109094318, got2a (109110584), 122140433, 122145669.
- 3-(4-Hydroxyphenyl)pyruvate => L-Tyrosine. L-Tyrosine + 2-Oxoglutarate <=> 3-(4-Hydroxyphenyl)pyruvate + L-Glutamate (R00734, EC 2.6.1.1). Catalysed by aspartate aminotransferase, cytoplasmic: 109060878, 109069838, got1, got1l1; aspartate aminotransferase, mitochondrial: 109094318, got2a, 122140433, 122145669.
- D-Ribose 5-phosphate => 5-Phospho-alpha-D-ribose 1-diphosphate. ATP + D-Ribose 5-phosphate <=> AMP + 5-Phospho-alpha-D-ribose 1-diphosphate (R01049, EC 2.7.6.1). Catalysed by ribose-phosphate pyrophosphokinase: 109101815, 122137431, 122143525.
- Pyruvate => Oxaloacetate. ATP + Pyruvate + HCO3- <=> ADP + Orthophosphate + Oxaloacetate (R00344, EC 6.4.1.1). Catalysed by pyruvate carboxylase: pcxa (109080026), 109112177, 122145671.
- L-Aspartate <=> Oxaloacetate. L-Aspartate + 2-Oxoglutarate <=> Oxaloacetate + L-Glutamate (R00355, EC 2.6.1.1). Catalysed by aspartate aminotransferase, cytoplasmic: 109060878, 109069838, got1, got1l1; aspartate aminotransferase, mitochondrial: 109094318, got2a, 122140433, 122145669.
- L-Aspartate => L-Asparagine. ATP + L-Aspartate + L-Glutamine + H2O <=> AMP + Diphosphate + L-Asparagine + L-Glutamate (R00578, EC 6.3.5.4). Catalysed by asparagine synthase (glutamine-hydrolysing): asns (109111688), 109112265.
- L-Glutamate => L-Glutamine. ATP + L-Glutamate + Ammonia <=> ADP + Orthophosphate + L-Glutamine (R00253, EC 6.3.1.2). Catalysed by glutamine synthetase: 109046284, 109056015, 109069865, 109074426, glula (109080911), 109106083, 122144817, glulb (122145299), 122149284.
- L-Threonine <=> Glycine. L-Threonine <=> Glycine + Acetaldehyde (R00751, EC 4.1.2.48). Catalysed by threonine aldolase: 109046306, tha1 (109066238).
- Glycine <=> L-Serine. 5,10-Methylenetetrahydrofolate + Glycine + H2O <=> Tetrahydrofolate + L-Serine (R00945, EC 2.1.2.1). Catalysed by glycine hydroxymethyltransferase: 109051580, 109113413, 122136526.
- L-Serine => Pyruvate. L-Serine <=> Pyruvate + Ammonia (R00220, EC 4.3.1.17, 4.3.1.19). Catalysed by threonine dehydratase: 109071692, 109106582; L-serine/L-threonine ammonia-lyase: sdsl.
- 2-Oxoglutarate <=> L-Glutamate. L-Alanine + 2-Oxoglutarate <=> Pyruvate + L-Glutamate (R00258, EC 2.6.1.2). Catalysed by alanine transaminase: si:ch211-217a12.1 (109051764), 109056297, 109056298, 109069447, 109071345, gpt (109093787), gptl (109112940).
- (S)-1-Pyrroline-5-carboxylate => L-Proline. L-Proline + NAD+ <=> (S)-1-Pyrroline-5-carboxylate + NADH + H+ (R01248, EC 1.5.1.2). Catalysed by pyrroline-5-carboxylate reductase: pycr1a, pycr1b, 109092687, pycr3.
- L-Phenylalanine => L-Tyrosine. Tetrahydrobiopterin + L-Phenylalanine + Oxygen <=> Dihydrobiopterin + L-Tyrosine + H2O (R01795, EC 1.14.16.1). Catalysed by phenylalanine-4-hydroxylase: pah (109084915), 109088679.
- L-Leucine <=> 4-Methyl-2-oxopentanoate. L-Leucine + 2-Oxoglutarate <=> 4-Methyl-2-oxopentanoate + L-Glutamate (R01090, EC 2.6.1.42). Catalysed by branched-chain amino acid aminotransferase: 109064392, 109066963, bcat1, 109077450.

[Modules complete in this genome]
- Serine biosynthesis, glycerate-3P => serine (M00020)
- Urea cycle (M00029)
- Cysteine biosynthesis, homocysteine + serine => cysteine (M00338)
- Citrate cycle, first carbon oxidation, oxaloacetate => 2-oxoglutarate (M00010)
- Glycolysis, core module involving three-carbon compounds (M00002)
- PRPP biosynthesis, ribose-5P => PRPP (M00005)
- Pentose phosphate pathway, non-oxidative phase, fructose-6P => ribose-5P (M00007)
- Proline biosynthesis, glutamate => proline (M00015)
- Arginine biosynthesis, ornithine => arginine (M00844)
